One subsystem of Eubacterium_5 (cgj-tang/MAMBO_MCMC_run), a genome-scale metabolic model of an organism or community that the file does not name: 14 reactions and 13 genes.
The model file names no subsystems; reactions are grouped by the subsystem or pathway that their identifiers have in BiGG, VMH, KEGG or MetaCyc, so a group may be only a fragment of its pathway.

1. L-Histidinol-phosphate phosphohydrolase, EC 3.1.3.15
   H2O + L-histidinol-phosphate -> Phosphate + H+ + L-Histidinol  (cytosol_0)
   Genes: kb|g.1781.peg.831

2. L-Histidinol:NAD+ oxidoreductase, EC 1.1.1.23
   NAD + L-Histidinol <-> NADH + H+ + L-Histidinal  (cytosol_0)
   Genes: kb|g.1781.peg.376

3. L-Histidinal:NAD+ oxidoreductase, EC 1.1.1.23
   H2O + NAD + L-Histidinal -> NADH + 2 H+ + L-Histidine  (cytosol_0)
   Genes: kb|g.1781.peg.376

4. L-Histidine ammonia-lyase, EC 4.3.1.3
   L-Histidine -> NH3 + Urocanate  (cytosol_0)
   Genes: kb|g.1781.peg.458

5. 4,5-Dihydro-4-oxo-5-imidazolepropanoate hydro-lyase, EC 4.2.1.49
   4-Imidazolone-5-propanoate <-> H2O + Urocanate  (cytosol_0)
   Genes: kb|g.1781.peg.603

6. 4-imidazolone-5-propanoate amidohydrolase, EC 3.5.2.7
   H2O + 4-Imidazolone-5-propanoate -> N-Formimino-L-glutamate  (cytosol_0)
   Genes: kb|g.1781.peg.667

7. 5-Amino-2-oxopentanoate:2-oxoglutarate aminotransferase, EC 2.6.1.9
   2-Oxoglutarate + L-histidinol-phosphate <-> L-Glutamate + imidazole acetol-phosphate  (cytosol_0)
   Genes: ((kb|g.1781.peg.387) or (kb|g.1781.peg.270)) and unknown gene

8. N-Formimino-L-glutamate formiminohydrolase, EC 3.5.3.8
   L-Glutamate + Formamide -> H2O + N-Formimino-L-glutamate  (cytosol_0)
   Genes: kb|g.1781.peg.243

9. 1-(5-Phospho-D-ribosyl)-ATP:pyrophosphate phosphoribosyl-transferase, EC 2.4.2.17
   ATP + PRPP -> PPi + Phosphoribosyl-ATP  (cytosol_0)
   Genes: kb|g.1781.peg.669

10. Phosphoribosyl-ATP pyrophosphohydrolase, EC 3.6.1.31
   H2O + Phosphoribosyl-ATP -> PPi + Phosphoribosyl-AMP  (cytosol_0)
   Genes: (kb|g.1781.peg.244) and (kb|g.1781.peg.244)

11. 1-(5-phospho-D-ribosyl)-AMP 1,6-hydrolase, EC 3.5.4.19
   H2O + Phosphoribosyl-AMP <-> phosphoribosylformiminoaicar-phosphate  (cytosol_0)
   Genes: (kb|g.1781.peg.244) and (kb|g.1781.peg.244)

12. N-(5'-Phospho-D-ribosylformimino)-5-amino-1-, EC 5.3.1.16
   phosphoribosylformiminoaicar-phosphate <-> phosphoribulosylformimino-AICAR-phosphate  (cytosol_0)
   Genes: kb|g.1781.peg.580

13. Imidazole-glycerol-3-phosphate synthase, EC 2.4.2.-, 4.1.3.-, 4.3.2.10
   L-Glutamine + phosphoribulosylformimino-AICAR-phosphate -> L-Glutamate + H+ + D-erythro-imidazol-glycerol-phosphate + AICAR  (cytosol_0)
   Genes: (kb|g.1781.peg.232) and (kb|g.1781.peg.36)

14. D-erythro-1-(Imidazol-4-yl)glycerol 3-phosphate hydro-lyase, EC 4.2.1.19
   D-erythro-imidazol-glycerol-phosphate -> H2O + imidazole acetol-phosphate  (cytosol_0)
   Genes: kb|g.1781.peg.831

Genes: kb|g.1781.peg.831, kb|g.1781.peg.244, kb|g.1781.peg.580, kb|g.1781.peg.667, kb|g.1781.peg.387, kb|g.1781.peg.270, kb|g.1781.peg.376, kb|g.1781.peg.243, kb|g.1781.peg.603, kb|g.1781.peg.458, kb|g.1781.peg.669, kb|g.1781.peg.232, kb|g.1781.peg.36

Subsystem: Histidine metabolism